One subsystem of GCA_014131695.1 (dienerlab/2026_strain_course), a genome-scale metabolic model of an organism or community that the file does not name: 3 reactions and 4 genes.

1. ATP:L-aspartate 4-phosphotransferase, EC 2.7.2.4
   ATP + L-Aspartate <-> ADP + 4-Phospho-L-aspartate  (cytosol)
   Genes: CP036346_1_2185 or CP036346_1_2538

2. L-Aspartate-4-semialdehyde:NADP+ oxidoreductase (phosphorylating), EC 1.2.1.11
   Phosphate + NADP + L-Aspartate4-semialdehyde <-> H+ + NADPH + 4-Phospho-L-aspartate  (cytosol)
   Genes: CP036346_1_2539

3. L-Aspartate-4-semialdehyde hydro-lyase (adding pyruvate and cyclizing), EC 4.3.3.7
   Pyruvate + L-Aspartate4-semialdehyde -> H2O + H+ + (2S,4S)-4-Hydroxy-2,3,4,5-tetrahydrodipicolinate  (cytosol)
   Genes: CP036346_1_2965

Subsystem: dipicolinate biosynthesis